AGORA2 Salmonella enterica subsp enterica serovar Enteritidis str CDC 2010K 1594, a genome-scale metabolic model of Salmonella enterica subsp enterica serovar Enteritidis str CDC 2010K 1594: subsystems with one or two reactions

- 3-hydroxypropanoyl-CoA(4-) <=> Water + acryloyl-CoA(4-) in the cytosol. 3-Hydroxypropionyl-CoA hydro-lyase, encoded by SEEE1594_RS25620 or SEEE1594_RS43435.
Subsystem: Carbon fixation pathways in prokaryotes

- (2-Aminoethyl)phosphonate + Pyruvate => L-alanine + Phosphonoacetaldehyde in the cytosol. 2 aminoethylphosphonate pyruvate transaminase (EC 2.6.1.37), encoded by SEEE1594_RS28410.
Subsystem: Phosphonate and phosphinate metabolism

- Benzamide + Water => benzoate + Ammonium in the cytosol. Acylamide aminohydrolase (EC 3.5.1.4), encoded by SEEE1594_RS29030 or SEEE1594_RS27475.
Subsystem: Aminobenzoate degradation

- Benzamide [extracellular space] <=> Benzamide [periplasm]. Benzamide diffusion extracellular to periplasm, no gene assigned.
Subsystem: Transport, extracellular

- Water + Isochorismate => 2,3-Dihydro-2,3-dihydroxybenzoate + Pyruvate in the cytosol. isochorismatase (EC 3.3.2.1), encoded by SEEE1594_RS27645.
- 2,3-Dihydro-2,3-dihydroxybenzoate + Nicotinamide adenine dinucleotide <=> 2,3-Dihydroxybenzoate + proton + Nicotinamide adenine dinucleotide - reduced in the cytosol. 2,3-dihydro-2,3-dihydroxybenzoate dehydrogenase (EC 1.3.1.28), encoded by SEEE1594_RS27640.
Subsystem: Biosynthesis of siderophore group nonribosomal peptides

- dTTP + D-Glucose 1-phosphate + proton => dTDP-glucose(2-) + Diphosphate in the cytosol. Glucose-1-Phosphate Thymidylyltransferase (EC 2.7.7.24), encoded by SEEE1594_RS38135 or SEEE1594_RS43155.
- dTDP-glucose(2-) => dTDP-4-dehydro-6-deoxy-alpha-D-glucose(2-) + Water in the cytosol. DTDPglucose 4, 6-Dehydratase (EC 4.2.1.46), encoded by SEEE1594_RS38170 or SEEE1594_RS43150 or SEEE1594_RS38125.
Subsystem: Nucleotide sugar metabolism

- L-Glutamyl-tRNA(Glu) + proton + Nicotinamide adenine dinucleotide phosphate - reduced => L-Glutamate 1-semialdehyde + Nicotinamide adenine dinucleotide phosphate + tRNA (Glu) in the cytosol. glutamyl-tRNA reductase (EC 1.2.1.70), encoded by SEEE1594_RS45845.
- ATP + L-glutamate + tRNA (Glu) => AMP + L-Glutamyl-tRNA(Glu) + Diphosphate in the cytosol. Glutamyl-tRNA synthetase (EC 6.1.1.17), encoded by SEEE1594_RS25780.
Subsystem: tRNA Charging

- Carbon dioxide + Water <=> proton + Bicarbonate in the cytosol. Carboxylic Acid Dissociation (EC 4.2.1.1), encoded by SEEE1594_RS26855 or SEEE1594_RS36980.
Subsystem: Miscellaneous

- Isopentenyl diphosphate <=> Dimethylallyl diphosphate in the cytosol. Isopentenyl-Diphosphate D-Isomerase (EC 5.3.3.2), encoded by SEEE1594_RS32365.
Subsystem: Squalene and cholesterol synthesis

- Water + Phosphonoacetaldehyde => Acetaldehyde + hydrogenphosphate in the cytosol. phosphonoacetaldehyde hydrolase (EC 3.11.1.1), encoded by SEEE1594_RS28405.
Subsystem: Aminophosphonate metabolism

- Water + Diphosphate => proton + 2 hydrogenphosphate in the cytosol. Inorganic Diphosphatase (EC 3.6.1.1), encoded by SEEE1594_RS36635.
Subsystem: Oxidative phosphorylation

- ATP + Lipoate <=> lipoyl-AMP(1-) + Diphosphate in the cytosol. RE1944 (EC 2.3.1.65), encoded by SEEE1594_RS43960 or SEEE1594_RS43955.
Subsystem: Lipoate metabolism

- ATP + Water + Selenide => AMP + hydrogenphosphate + Selenophosphate in the cytosol. Selenophosphate Synthase (EC 2.7.9.3), encoded by SEEE1594_RS39630.
Subsystem: Selenoamino acid metabolism

- Naphthyl-2-methyl-succinic acid + Succinyl-CoA <=> Naphthyl-2-methyl-succinyl-CoA + Succinate in the cytosol. Acetyl-CoA:acetoacetyl-CoA transferase, alpha subunit (EC 2.8.3.8) (EC 2.8.3.-), encoded by SEEE1594_RS39915 and SEEE1594_RS39915.
Subsystem: Naphthalene degradation